Sphingomonas_sp__MAG_01__testmultiplegenomes_RAST_fbamodel_SEED_model (TheMEMOLab/SalmonMicrobialGenomeAtlas_SMGA): Reactions with no subsystem (part 3 of 3)
Organism: Sphingomonas sp.
286 reactions and 261 genes.

reaction | equation | compartment | EC | gene rule | PMID
6-methyl-trans-hept-2-enoyl-ACP:NAD+ oxidoreductase (A-specific) | NADH + H+ + 6-methyl-trans-hept-2-enoyl-ACP → NAD + 6-methyl-heptanoyl-ACP | cytosol_0 | 1.3.1.0 | Sphingomonas_sp._MAG_01__testmultiplegenomes.RAST.CDS.3513 | -
11-methyl-3-hydroxy-dodecanoyl-ACP hydro-lyase | 11-methyl-3-hydroxy-dodecanoyl-ACP ⇌ H2O + 11-methyl-trans-dodec-2-enoyl-ACP | cytosol_0 | 4.2.1.0 | Sphingomonas_sp._MAG_01__testmultiplegenomes.RAST.CDS.3231 | -
11-methyl-trans-dodec-2-enoyl-ACP:NAD+ oxidoreductase (A-specific) | NADH + H+ + 11-methyl-trans-dodec-2-enoyl-ACP → NAD + 11-methyl-dodecanoyl-ACP | cytosol_0 | 1.3.1.0 | Sphingomonas_sp._MAG_01__testmultiplegenomes.RAST.CDS.3513 | -
RNA transcription | → RNA transcription | cytosol_0 | - | Sphingomonas_sp._MAG_01__testmultiplegenomes.RAST.CDS.849 and Sphingomonas_sp._MAG_01__testmultiplegenomes.RAST.CDS.3772 and Sphingomonas_sp._MAG_01__testmultiplegenomes.RAST.CDS.2821 and (Sphingomonas_sp._MAG_01__testmultiplegenomes.RAST.CDS.3228 or Sphingomonas_sp._MAG_01__testmultiplegenomes.RAST.CDS.2166 or Sphingomonas_sp._MAG_01__testmultiplegenomes.RAST.CDS.3227 or Sphingomonas_sp._MAG_01__testmultiplegenomes.RAST.CDS.2968) and Sphingomonas_sp._MAG_01__testmultiplegenomes.RAST.CDS.1980 and (Sphingomonas_sp._MAG_01__testmultiplegenomes.RAST.CDS.2968 or Sphingomonas_sp._MAG_01__testmultiplegenomes.RAST.CDS.3227 or Sphingomonas_sp._MAG_01__testmultiplegenomes.RAST.CDS.2166 or Sphingomonas_sp._MAG_01__testmultiplegenomes.RAST.CDS.3228) and Sphingomonas_sp._MAG_01__testmultiplegenomes.RAST.CDS.2447 | -
3-hydroxyacyl-[acyl-carrier-protein] dehydratase (n-C12:1) | (R)-3-hydroxy-cis-dodec-5-enoyl-[acyl-carrier protein] ⇌ H2O + trans-3-cis-5-dodecenoyl-[acyl-carrier protein] | cytosol_0 | 4.2.1.61 | Sphingomonas_sp._MAG_01__testmultiplegenomes.RAST.CDS.3231 | -
murein D,D-carboxypeptidase (murein5p4p) (periplasm) | H2O + two linked disacharide pentapeptide and tetrapeptide murein units (uncrosslinked, middle of chain) ⇌ D-Alanine + two linked disacharide tetrapeptide murein units (uncrosslinked, middle of chain) | cytosol_0 | 3.4.16.4 | Sphingomonas_sp._MAG_01__testmultiplegenomes.RAST.CDS.2184 or Sphingomonas_sp._MAG_01__testmultiplegenomes.RAST.CDS.2571 | -
UDP-N-acetylmuramoyl-L-alanyl-D-gamma-glutamyl-meso-2,6-diaminopimelate-D-alanine L,D-carboxypeptidase | H2O + UDP-N-acetylmuramoyl-L-alanyl-D-gamma-glutamyl-meso-2,6-diaminopimelate-D-alanine ⇌ D-Alanine + UDP-N-acetylmuramoyl-L-alanyl-D-gamma-glutamyl-meso-2-6-diaminopimelate | cytosol_0 | - | Sphingomonas_sp._MAG_01__testmultiplegenomes.RAST.CDS.1080 | -
murein D,D-carboxypeptidase (murein5px4p) (periplasm) | H2O + two disacharide linked murein units, pentapeptide crosslinked tetrapeptide (A2pm->D-ala) (middle of chain) ⇌ D-Alanine + two disacharide linked murein units, tetrapeptide corsslinked tetrapeptide (A2pm->D-ala) (middle of chain) | cytosol_0 | 3.4.16.4 | Sphingomonas_sp._MAG_01__testmultiplegenomes.RAST.CDS.2184 or Sphingomonas_sp._MAG_01__testmultiplegenomes.RAST.CDS.2571 | -
Ferrocytochrome-c:oxygen oxidoreductase | O2 + 4 H+ + 4 Cytochrome c2+ → 2 H2O + 4 Cytochrome c3+ | cytosol_0 | 1.7.2.1, 1.9.3.1 | Sphingomonas_sp._MAG_01__testmultiplegenomes.RAST.CDS.1681 or Sphingomonas_sp._MAG_01__testmultiplegenomes.RAST.CDS.2651 or (Sphingomonas_sp._MAG_01__testmultiplegenomes.RAST.CDS.1680 or Sphingomonas_sp._MAG_01__testmultiplegenomes.RAST.CDS.720) | -
14-methyl-3-hydroxy-hexa-decanoyl-ACP hydro-lyase | 14-methyl-3-hydroxy-hexa-decanoyl-ACP ⇌ H2O + 14-methyl-trans-hexa-dec-2-enoyl-ACP | cytosol_0 | 4.2.1.0 | Sphingomonas_sp._MAG_01__testmultiplegenomes.RAST.CDS.3231 | -
14-methyl-trans-hexa-dec-2-enoyl-ACP:NAD+ oxidoreductase (A-specific) | NADH + H+ + 14-methyl-trans-hexa-dec-2-enoyl-ACP → NAD + 14-methyl-hexa-decanoyl-ACP | cytosol_0 | 1.3.1.0 | Sphingomonas_sp._MAG_01__testmultiplegenomes.RAST.CDS.3513 | -
Acetyl-CoA:maltose O-acetyltransferase | Acetyl-CoA + Maltose → CoA + Acetyl-maltose | cytosol_0 | 2.3.1.79 | Sphingomonas_sp._MAG_01__testmultiplegenomes.RAST.CDS.3293 | -
aminopeptidase | H2O + Ala-Leu → L-Alanine + L-Leucine | cytosol_0 | 3.4.13.18 | (Sphingomonas_sp._MAG_01__testmultiplegenomes.RAST.CDS.2035 or Sphingomonas_sp._MAG_01__testmultiplegenomes.RAST.CDS.694) or Sphingomonas_sp._MAG_01__testmultiplegenomes.RAST.CDS.1248 or Sphingomonas_sp._MAG_01__testmultiplegenomes.RAST.CDS.3505 or (Sphingomonas_sp._MAG_01__testmultiplegenomes.RAST.CDS.1442 or Sphingomonas_sp._MAG_01__testmultiplegenomes.RAST.CDS.727) or Sphingomonas_sp._MAG_01__testmultiplegenomes.RAST.CDS.1248 or Sphingomonas_sp._MAG_01__testmultiplegenomes.RAST.CDS.2209 | -
15-methyl-3-hydroxy-hexa-decanoyl-ACP hydro-lyase | 15-methyl-3-hydroxy-hexa-decanoyl-ACP ⇌ H2O + 15-methyl-trans-hexa-dec-2-enoyl-ACP | cytosol_0 | 4.2.1.0 | Sphingomonas_sp._MAG_01__testmultiplegenomes.RAST.CDS.3231 | -
15-methyl-trans-hexa-dec-2-enoyl-ACP:NAD+ oxidoreductase (A-specific) | NADH + H+ + 15-methyl-trans-hexa-dec-2-enoyl-ACP → NAD + 15-methyl-hexa-decanoyl-ACP | cytosol_0 | 1.3.1.0 | Sphingomonas_sp._MAG_01__testmultiplegenomes.RAST.CDS.3513 | -
FACOAL170(anteiso) | ATP + CoA + fa12 → PPi + AMP + fa12coa | cytosol_0 | 6.2.1.3 | Sphingomonas_sp._MAG_01__testmultiplegenomes.RAST.CDS.1482 or Sphingomonas_sp._MAG_01__testmultiplegenomes.RAST.CDS.3602 or Sphingomonas_sp._MAG_01__testmultiplegenomes.RAST.CDS.2463 or Sphingomonas_sp._MAG_01__testmultiplegenomes.RAST.CDS.3751 or Sphingomonas_sp._MAG_01__testmultiplegenomes.RAST.CDS.486 or Sphingomonas_sp._MAG_01__testmultiplegenomes.RAST.CDS.3829 or Sphingomonas_sp._MAG_01__testmultiplegenomes.RAST.CDS.553 | -
anteisoheptadecanoyl-1-acylglycerol-3-phosphate O-acyltransferase | fa12coa + 1-anteisoheptadecanoyl-sn-glycerol 3-phosphate → CoA + H+ + 1,2-dianteisoheptadecanoyl-sn-glycerol 3-phosphate | cytosol_0 | 2.3.1.51 | Sphingomonas_sp._MAG_01__testmultiplegenomes.RAST.CDS.3286 | -
anteisoheptadecanoyl-phosphatidate cytidylyltransferase | CTP + 1,2-dianteisoheptadecanoyl-sn-glycerol 3-phosphate → PPi + H+ + CDP-1,2-dianteisoheptadecanoylglycerol | cytosol_0 | 2.7.7.41 | Sphingomonas_sp._MAG_01__testmultiplegenomes.RAST.CDS.3378 | -
2-octaprenyl-6-methoxyphenol hydroxylase | O2 + 2-Octaprenyl-6-methoxyphenol → H2O + 2-Octaprenyl-6-methoxy-1,4-benzoquinone | cytosol_0 | - | Sphingomonas_sp._MAG_01__testmultiplegenomes.RAST.CDS.1520 | -
Protein biosynthesis | → Protein biosynthesis | cytosol_0 | - | (Sphingomonas_sp._MAG_01__testmultiplegenomes.RAST.CDS.3145 and Sphingomonas_sp._MAG_01__testmultiplegenomes.RAST.CDS.3598 and Sphingomonas_sp._MAG_01__testmultiplegenomes.RAST.CDS.518 and Sphingomonas_sp._MAG_01__testmultiplegenomes.RAST.CDS.804 and Sphingomonas_sp._MAG_01__testmultiplegenomes.RAST.CDS.1652 and (Sphingomonas_sp._MAG_01__testmultiplegenomes.RAST.CDS.1032 or Sphingomonas_sp._MAG_01__testmultiplegenomes.RAST.CDS.3090) and Sphingomonas_sp._MAG_01__testmultiplegenomes.RAST.CDS.3198 and Sphingomonas_sp._MAG_01__testmultiplegenomes.RAST.CDS.2096 and Sphingomonas_sp._MAG_01__testmultiplegenomes.RAST.CDS.803 and (Sphingomonas_sp._MAG_01__testmultiplegenomes.RAST.CDS.375 or Sphingomonas_sp._MAG_01__testmultiplegenomes.RAST.CDS.1034) and Sphingomonas_sp._MAG_01__testmultiplegenomes.RAST.CDS.1766 and Sphingomonas_sp._MAG_01__testmultiplegenomes.RAST.CDS.1033 and Sphingomonas_sp._MAG_01__testmultiplegenomes.RAST.CDS.517 and (Sphingomonas_sp._MAG_01__testmultiplegenomes.RAST.CDS.3681 or Sphingomonas_sp._MAG_01__testmultiplegenomes.RAST.CDS.3688) and Sphingomonas_sp._MAG_01__testmultiplegenomes.RAST.CDS.520 and Sphingomonas_sp._MAG_01__testmultiplegenomes.RAST.CDS.3851 and (Sphingomonas_sp._MAG_01__testmultiplegenomes.RAST.CDS.2245 or Sphingomonas_sp._MAG_01__testmultiplegenomes.RAST.CDS.3985) and Sphingomonas_sp._MAG_01__testmultiplegenomes.RAST.CDS.1989 and Sphingomonas_sp._MAG_01__testmultiplegenomes.RAST.CDS.1089 and Sphingomonas_sp._MAG_01__testmultiplegenomes.RAST.CDS.1730 and Sphingomonas_sp._MAG_01__testmultiplegenomes.RAST.CDS.848 and Sphingomonas_sp._MAG_01__testmultiplegenomes.RAST.CDS.1039 and Sphingomonas_sp._MAG_01__testmultiplegenomes.RAST.CDS.847 and Sphingomonas_sp._MAG_01__testmultiplegenomes.RAST.CDS.2574 and (Sphingomonas_sp._MAG_01__testmultiplegenomes.RAST.CDS.472 or Sphingomonas_sp._MAG_01__testmultiplegenomes.RAST.CDS.2575) and Sphingomonas_sp._MAG_01__testmultiplegenomes.RAST.CDS.1258 and Sphingomonas_sp._MAG_01__testmultiplegenomes.RAST.CDS.1042 and (Sphingomonas_sp._MAG_01__testmultiplegenomes.RAST.CDS.1059 or Sphingomonas_sp._MAG_01__testmultiplegenomes.RAST.CDS.1143) and Sphingomonas_sp._MAG_01__testmultiplegenomes.RAST.CDS.3385 and (Sphingomonas_sp._MAG_01__testmultiplegenomes.RAST.CDS.1036 or Sphingomonas_sp._MAG_01__testmultiplegenomes.RAST.CDS.377) and Sphingomonas_sp._MAG_01__testmultiplegenomes.RAST.CDS.1081 and Sphingomonas_sp._MAG_01__testmultiplegenomes.RAST.CDS.519 and (Sphingomonas_sp._MAG_01__testmultiplegenomes.RAST.CDS.1963 or Sphingomonas_sp._MAG_01__testmultiplegenomes.RAST.CDS.3621) and Sphingomonas_sp._MAG_01__testmultiplegenomes.RAST.CDS.2448 and Sphingomonas_sp._MAG_01__testmultiplegenomes.RAST.CDS.1654 and Sphingomonas_sp._MAG_01__testmultiplegenomes.RAST.CDS.1655 and (Sphingomonas_sp._MAG_01__testmultiplegenomes.RAST.CDS.355 or Sphingomonas_sp._MAG_01__testmultiplegenomes.RAST.CDS.1651) and Sphingomonas_sp._MAG_01__testmultiplegenomes.RAST.CDS.3089 and Sphingomonas_sp._MAG_01__testmultiplegenomes.RAST.CDS.3499 and Sphingomonas_sp._MAG_01__testmultiplegenomes.RAST.CDS.3147 and Sphingomonas_sp._MAG_01__testmultiplegenomes.RAST.CDS.1090 and Sphingomonas_sp._MAG_01__testmultiplegenomes.RAST.CDS.850 and Sphingomonas_sp._MAG_01__testmultiplegenomes.RAST.CDS.2098 and (Sphingomonas_sp._MAG_01__testmultiplegenomes.RAST.CDS.1037 or Sphingomonas_sp._MAG_01__testmultiplegenomes.RAST.CDS.378) and Sphingomonas_sp._MAG_01__testmultiplegenomes.RAST.CDS.481 and Sphingomonas_sp._MAG_01__testmultiplegenomes.RAST.CDS.1043 and Sphingomonas_sp._MAG_01__testmultiplegenomes.RAST.CDS.3088 and (Sphingomonas_sp._MAG_01__testmultiplegenomes.RAST.CDS.376 or Sphingomonas_sp._MAG_01__testmultiplegenomes.RAST.CDS.1035) and (Sphingomonas_sp._MAG_01__testmultiplegenomes.RAST.CDS.1038 or Sphingomonas_sp._MAG_01__testmultiplegenomes.RAST.CDS.379) and (Sphingomonas_sp._MAG_01__testmultiplegenomes.RAST.CDS.3692 or Sphingomonas_sp._MAG_01__testmultiplegenomes.RAST.CDS.3678) and Sphingomonas_sp._MAG_01__testmultiplegenomes.RAST.CDS.3200 and (Sphingomonas_sp._MAG_01__testmultiplegenomes.RAST.CDS.494 or Sphingomonas_sp._MAG_01__testmultiplegenomes.RAST.CDS.372) and Sphingomonas_sp._MAG_01__testmultiplegenomes.RAST.CDS.2569 and Sphingomonas_sp._MAG_01__testmultiplegenomes.RAST.CDS.3144 and Sphingomonas_sp._MAG_01__testmultiplegenomes.RAST.CDS.1041 and Sphingomonas_sp._MAG_01__testmultiplegenomes.RAST.CDS.2097 and Sphingomonas_sp._MAG_01__testmultiplegenomes.RAST.CDS.3875 and Sphingomonas_sp._MAG_01__testmultiplegenomes.RAST.CDS.1040 and Sphingomonas_sp._MAG_01__testmultiplegenomes.RAST.CDS.2778 and Sphingomonas_sp._MAG_01__testmultiplegenomes.RAST.CDS.528 and Sphingomonas_sp._MAG_01__testmultiplegenomes.RAST.CDS.3503 and Sphingomonas_sp._MAG_01__testmultiplegenomes.RAST.CDS.1962 and Sphingomonas_sp._MAG_01__testmultiplegenomes.RAST.CDS.3532 and (Sphingomonas_sp._MAG_01__testmultiplegenomes.RAST.CDS.3992 or Sphingomonas_sp._MAG_01__testmultiplegenomes.RAST.CDS.3836) and Sphingomonas_sp._MAG_01__testmultiplegenomes.RAST.CDS.1572) or Sphingomonas_sp._MAG_01__testmultiplegenomes.RAST.CDS.3491 or Sphingomonas_sp._MAG_01__testmultiplegenomes.RAST.CDS.3850 or Sphingomonas_sp._MAG_01__testmultiplegenomes.RAST.CDS.2163 | -
fatty-acid-CoA thioesterase (tetradecenoate) | H2O + Tetradecenoyl-CoA → CoA + 2 H+ + tetradecenoate | cytosol_0 | - | Sphingomonas_sp._MAG_01__testmultiplegenomes.RAST.CDS.2160 | -
polyphosphate kinase | ATP + Phosphate ⇌ ADP + PPi | cytosol_0 | 2.7.4.1 | Sphingomonas_sp._MAG_01__testmultiplegenomes.RAST.CDS.3536 | -
dTDP-6-deoxy-L-mannose:NADP+ 4-oxidoreductase | NADP + GDP-L-rhamnose ⇌ NADPH + H+ + GDP-4-oxo-L-rhamnose | cytosol_0 | 1.1.1.133 | Sphingomonas_sp._MAG_01__testmultiplegenomes.RAST.CDS.998 or Sphingomonas_sp._MAG_01__testmultiplegenomes.RAST.CDS.900 | -
N-Acetyl-D-glucosamine(anhydrous)N-Acetylmuramyl-tripeptide amidase | H2O + N-Acetyl-D-glucosamine(anhydrous)N-Acetylmuramyl-tripeptide ⇌ L-alanine-D-glutamate-meso-2,6-diaminoheptanedioate + N-Acetyl-D-glucosamine(anhydrous)N-Acetylmuramic acid | cytosol_0 | - | Sphingomonas_sp._MAG_01__testmultiplegenomes.RAST.CDS.2470 or Sphingomonas_sp._MAG_01__testmultiplegenomes.RAST.CDS.2350 | -
anhydrous-N-Acetylmuramyl-tripeptide amidase | H2O + 1,6-anhydrous-N-Acetylmuramyl-tripeptide ⇌ L-alanine-D-glutamate-meso-2,6-diaminoheptanedioate + 1,6-anhydrous-N-Acetylmuramate | cytosol_0 | - | Sphingomonas_sp._MAG_01__testmultiplegenomes.RAST.CDS.2350 or Sphingomonas_sp._MAG_01__testmultiplegenomes.RAST.CDS.2470 | -
1,6-anhydrous-N-Acetylmuramate kinase | H2O + ATP + 1,6-anhydrous-N-Acetylmuramate → ADP + MurNAc 6-phosphate | cytosol_0 | - | Sphingomonas_sp._MAG_01__testmultiplegenomes.RAST.CDS.2206 | -
anhydrous-N-Acetylmuramyl-tetrapeptide amidase | H2O + 1,6-anhydrous-N-Acetylmuramyl-tetrapeptide ⇌ L-alanine-D-glutamate-meso-2,6-diaminoheptanedioate-D-alanine + 1,6-anhydrous-N-Acetylmuramate | cytosol_0 | - | Sphingomonas_sp._MAG_01__testmultiplegenomes.RAST.CDS.2350 or Sphingomonas_sp._MAG_01__testmultiplegenomes.RAST.CDS.2470 | -
Lysophospholipase L2 (2-acylglycerophosphoglycerol, n-C14:1) | H2O + 2-Acyl-sn-glycero-3-phosphoglycerol tetradec-7-enoyl → H+ + Glycerophosphoglycerol + tetradecenoate | cytosol_0 | 3.1.1.5 | Sphingomonas_sp._MAG_01__testmultiplegenomes.RAST.CDS.2579 | -
Adenosine 3 5 bisphosphate 3 phosphohydrolase | H2O + Adenosine 3-5-bisphosphate → Phosphate + AMP | cytosol_0 | 3.1.3.7 | Sphingomonas_sp._MAG_01__testmultiplegenomes.RAST.CDS.1868 | -
NADH:hydrogen-peroxide oxidoreductase | NADH + H2O2 + H+ → 2 H2O + NAD | cytosol_0 | 1.11.1.1 | Sphingomonas_sp._MAG_01__testmultiplegenomes.RAST.CDS.3101 or (Sphingomonas_sp._MAG_01__testmultiplegenomes.RAST.CDS.2643 or Sphingomonas_sp._MAG_01__testmultiplegenomes.RAST.CDS.3102) | -
1-Deoxy-D-xylulose kinase | ATP + 1-Deoxy-D-xylulose → ADP + H+ + 1-deoxy-D-xylulose5-phosphate | cytosol_0 | 2.7.1.- | Sphingomonas_sp._MAG_01__testmultiplegenomes.RAST.CDS.2549 | -
1-octadec-7-enoyl-sn-glycerol 3-phosphate O-acyltransferase (n-C18:1) | H+ + Octadecenoyl-ACP + 1-octadec-11-enoyl-sn-glycerol 3-phosphate → ACP + 1,2-dioctadec-11-enoyl-sn-glycerol 3-phosphate | cytosol_0 | 2.3.1.51 | Sphingomonas_sp._MAG_01__testmultiplegenomes.RAST.CDS.3626 or Sphingomonas_sp._MAG_01__testmultiplegenomes.RAST.CDS.3286 | -
CDP-diacylglycerol synthetase (n-C18:1) | CTP + 1,2-dioctadec-11-enoyl-sn-glycerol 3-phosphate → PPi + H+ + CDP-1,2-dioctadec-11-enoylglycerol | cytosol_0 | 2.7.7.41 | Sphingomonas_sp._MAG_01__testmultiplegenomes.RAST.CDS.3378 | -
6 phospho beta glucosidase | H2O + Salicin-6P → D-glucose-6-phosphate + Saligenin | cytosol_0 | - | Sphingomonas_sp._MAG_01__testmultiplegenomes.RAST.CDS.3436 | -
3-hydroxyacyl-[acyl-carrier-protein] dehydratase (n-C18:0) | R-3-Hydroxyoctadecanoyl-acyl-carrierprotein- ⇌ H2O + trans-octadec-2-enoyl-[acyl-carrier protein] | cytosol_0 | 4.2.1.61 | Sphingomonas_sp._MAG_01__testmultiplegenomes.RAST.CDS.3231 | -
enoyl-[acyl-carrier-protein] reductase (NADH) (n-C18:0) | NADH + H+ + trans-octadec-2-enoyl-[acyl-carrier protein] ⇌ NAD + Octadecanoyl-ACP | cytosol_0 | 1.3.1.9 | Sphingomonas_sp._MAG_01__testmultiplegenomes.RAST.CDS.3513 | -
1-octadecanoyl-sn-glycerol 3-phosphate O-acyltransferase (n-C18:0) | 2 H+ + Octadecanoyl-ACP + 1-octadecanoyl-sn-glycerol 3-phosphate → ACP + 1,2-dioctadecanoyl-sn-glycerol 3-phosphate | cytosol_0 | 2.3.1.51 | Sphingomonas_sp._MAG_01__testmultiplegenomes.RAST.CDS.3286 | -
10-methyl-3-hydroxy-dodecanoyl-ACP hydro-lyase | 10-methyl-3-hydroxy-dodecanoyl-ACP ⇌ H2O + 10-methyl-trans-dodec-2-enoyl-ACP | cytosol_0 | 4.2.1.0 | Sphingomonas_sp._MAG_01__testmultiplegenomes.RAST.CDS.3231 | -
10-methyl-trans-dodec-2-enoyl-ACP:NAD+ oxidoreductase (A-specific) | NADH + H+ + 10-methyl-trans-dodec-2-enoyl-ACP → NAD + 10-methyl-dodecanoyl-ACP | cytosol_0 | 1.3.1.0 | Sphingomonas_sp._MAG_01__testmultiplegenomes.RAST.CDS.3513 | -
3-Oxooctodecanoyl-ACP:malonyl-[acyl-carrier-protein] C-acyltransferase (decarboxylating) | hexadecanoyl-acp + Malonyl-acyl-carrierprotein- → CO2 + ACP + 3-Oxooctodecanoyl-ACP | cytosol_0 | 2.3.1.0 | Sphingomonas_sp._MAG_01__testmultiplegenomes.RAST.CDS.1400 | -
3-Hydroxyoctodecanoyl-ACP:NADP+ oxidoreductase | NADPH + H+ + 3-Oxooctodecanoyl-ACP ⇌ NADP + 3-Hydroxyoctodecanoyl-ACP | cytosol_0 | 1.1.1.0 | Sphingomonas_sp._MAG_01__testmultiplegenomes.RAST.CDS.1398 | -
trans-Octodec-2-enoyl-ACP hydro-lyase | 3-Hydroxyoctodecanoyl-ACP ⇌ H2O + trans-Octodec-2-enoyl-ACP | cytosol_0 | 4.2.1.0 | Sphingomonas_sp._MAG_01__testmultiplegenomes.RAST.CDS.3231 | -
rxn04132 | H2O + 5-Hydroxyisourate → CO2 + H+ + (R)-Allantoin | cytosol_0 | - | unknown gene | -
Lysophospholipase L2 (2-acylglycerophosphoethanolamine, n-C14:1) | H2O + 2-Acyl-sn-glycero-3-phosphoethanolamine tetradec-7-enoyl → H+ + Glycerophosphoethanolamine + tetradecenoate | cytosol_0 | 3.1.1.5 | Sphingomonas_sp._MAG_01__testmultiplegenomes.RAST.CDS.2579 | -
FACOAL140(ISO) | ATP + CoA + fa1 → PPi + AMP + fa1coa | cytosol_0 | 6.2.1.3 | Sphingomonas_sp._MAG_01__testmultiplegenomes.RAST.CDS.3751 or Sphingomonas_sp._MAG_01__testmultiplegenomes.RAST.CDS.2463 or Sphingomonas_sp._MAG_01__testmultiplegenomes.RAST.CDS.3829 or Sphingomonas_sp._MAG_01__testmultiplegenomes.RAST.CDS.486 or Sphingomonas_sp._MAG_01__testmultiplegenomes.RAST.CDS.553 or Sphingomonas_sp._MAG_01__testmultiplegenomes.RAST.CDS.1482 or Sphingomonas_sp._MAG_01__testmultiplegenomes.RAST.CDS.3602 | -
isotetradecanoyl-1-acylglycerol-3-phosphate O-acyltransferase | fa1coa + 1-isotetradecanoyl-sn-glycerol 3-phosphate → CoA + H+ + 1,2-diisotetradecanoyl-sn-glycerol 3-phosphate | cytosol_0 | 2.3.1.51 | Sphingomonas_sp._MAG_01__testmultiplegenomes.RAST.CDS.3286 | -
isotetradecanoyl-phosphatidate cytidylyltransferase | CTP + 1,2-diisotetradecanoyl-sn-glycerol 3-phosphate → PPi + H+ + CDP-1,2-diisotetradecanoylglycerol | cytosol_0 | 2.7.7.41 | Sphingomonas_sp._MAG_01__testmultiplegenomes.RAST.CDS.3378 | -
9-methyl-trans-dec-2-enoyl-ACP:NAD+ oxidoreductase (A-specific) | NADH + H+ + 9-methyl-trans-dec-2-enoyl-ACP → NAD + 9-methyl-decanoyl-ACP | cytosol_0 | 1.3.1.0 | Sphingomonas_sp._MAG_01__testmultiplegenomes.RAST.CDS.3513 | -
4-methyl-trans-pent-2-enoyl-ACP:NAD+ oxidoreductase (A-specific) | NADH + H+ + 4-methyl-trans-pent-2-enoyl-ACP → NAD + 4-methyl-pentanoyl-ACP | cytosol_0 | 1.3.1.0 | Sphingomonas_sp._MAG_01__testmultiplegenomes.RAST.CDS.3513 | -
12-methyl-trans-tridec-2-enoyl-ACP:NAD+ oxidoreductase (A-specific) | NADH + H+ + 12-methyl-trans-tridec-2-enoyl-ACP → NAD + 12-methyl-tridecanoyl-ACP | cytosol_0 | 1.3.1.0 | Sphingomonas_sp._MAG_01__testmultiplegenomes.RAST.CDS.3513 | -
FACOAL170(ISO) | ATP + CoA + fa11 → PPi + AMP + fa11coa | cytosol_0 | 6.2.1.3 | Sphingomonas_sp._MAG_01__testmultiplegenomes.RAST.CDS.553 or Sphingomonas_sp._MAG_01__testmultiplegenomes.RAST.CDS.3751 or Sphingomonas_sp._MAG_01__testmultiplegenomes.RAST.CDS.2463 or Sphingomonas_sp._MAG_01__testmultiplegenomes.RAST.CDS.486 or Sphingomonas_sp._MAG_01__testmultiplegenomes.RAST.CDS.3829 or Sphingomonas_sp._MAG_01__testmultiplegenomes.RAST.CDS.1482 or Sphingomonas_sp._MAG_01__testmultiplegenomes.RAST.CDS.3602 | -
isoheptadecanoyl-1-acylglycerol-3-phosphate O-acyltransferase | fa11coa + 1-isoheptadecanoyl-sn-glycerol 3-phosphate → CoA + H+ + 1,2-diisoheptadecanoyl-sn-glycerol 3-phosphate | cytosol_0 | 2.3.1.51 | Sphingomonas_sp._MAG_01__testmultiplegenomes.RAST.CDS.3286 | -
isoheptadecanoyl-phosphatidate cytidylyltransferase | CTP + 1,2-diisoheptadecanoyl-sn-glycerol 3-phosphate → PPi + H+ + CDP-1,2-diisoheptadecanoylglycerol | cytosol_0 | 2.7.7.41 | Sphingomonas_sp._MAG_01__testmultiplegenomes.RAST.CDS.3378 | -
4-methyl-3-hydroxy-hexanoyl-ACP hydro-lyase | 4-methyl-3-hydroxy-hexanoyl-ACP ⇌ H2O + 4-methyl-trans-hex-2-enoyl-ACP | cytosol_0 | 4.2.1.0 | Sphingomonas_sp._MAG_01__testmultiplegenomes.RAST.CDS.3231 | -
4-methyl-trans-hex-2-enoyl-ACP:NAD+ oxidoreductase (A-specific) | NADH + H+ + 4-methyl-trans-hex-2-enoyl-ACP → NAD + 4-methyl-hexanoyl-ACP | cytosol_0 | 1.3.1.0 | Sphingomonas_sp._MAG_01__testmultiplegenomes.RAST.CDS.3513 | -
FACOAL150(ISO) | ATP + CoA + fa3 → PPi + AMP + fa3coa | cytosol_0 | 6.2.1.3 | Sphingomonas_sp._MAG_01__testmultiplegenomes.RAST.CDS.2463 or Sphingomonas_sp._MAG_01__testmultiplegenomes.RAST.CDS.486 or Sphingomonas_sp._MAG_01__testmultiplegenomes.RAST.CDS.3751 or Sphingomonas_sp._MAG_01__testmultiplegenomes.RAST.CDS.3829 or Sphingomonas_sp._MAG_01__testmultiplegenomes.RAST.CDS.553 or Sphingomonas_sp._MAG_01__testmultiplegenomes.RAST.CDS.3602 or Sphingomonas_sp._MAG_01__testmultiplegenomes.RAST.CDS.1482 | -
isopentadecanoyl-1-acylglycerol-3-phosphate O-acyltransferase | fa3coa + 1-isopentadecanoyl-sn-glycerol 3-phosphate → CoA + H+ + 1,2-diisopentadecanoyl-sn-glycerol 3-phosphate | cytosol_0 | 2.3.1.51 | Sphingomonas_sp._MAG_01__testmultiplegenomes.RAST.CDS.3286 | -
isopentadecanoyl-phosphatidate cytidylyltransferase | CTP + 1,2-diisopentadecanoyl-sn-glycerol 3-phosphate → PPi + H+ + CDP-1,2-diisopentadecanoylglycerol | cytosol_0 | 2.7.7.41 | Sphingomonas_sp._MAG_01__testmultiplegenomes.RAST.CDS.3378 | -
Lysophospholipase L2 (2-acylglycerophosphotidate, n-C14:1) | H2O + 2-tetradec-7-enoyl-sn-glycerol 3-phosphate → 2 H+ + Glycerol-3-phosphate + tetradecenoate | cytosol_0 | 3.1.1.5 | Sphingomonas_sp._MAG_01__testmultiplegenomes.RAST.CDS.2579 | -
murein D,D-endopeptidase (murein4px4px4p) (periplasm) | H2O + three disacharide linked murein units (tetrapeptide crosslinked tetrapeptide (A2pm->D-ala) & tetrapeptide corsslinked tetrapeptide (A2pm->D-ala)) (middle of chain) ⇌ three disacharide linked murein units (tetrapeptide crosslinked tetrapeptide (A2pm->D-ala), one uncrosslinked tetrapaptide) (middle of chain) | cytosol_0 | - | Sphingomonas_sp._MAG_01__testmultiplegenomes.RAST.CDS.2184 or Sphingomonas_sp._MAG_01__testmultiplegenomes.RAST.CDS.2571 | -
6 phospho beta D glucosyl 1 4 D glucose 6 phosphoglucohydrolase | H2O + cellobiose 6-phoshate → D-Glucose + D-glucose-6-phosphate | cytosol_0 | 3.2.1.86 | Sphingomonas_sp._MAG_01__testmultiplegenomes.RAST.CDS.3436 | -
8-methyl-trans-non-2-enoyl-ACP:NAD+ oxidoreductase (A-specific) | NADH + H+ + 8-methyl-trans-non-2-enoyl-ACP → NAD + 8-methyl-nonanoyl-ACP | cytosol_0 | 1.3.1.0 | Sphingomonas_sp._MAG_01__testmultiplegenomes.RAST.CDS.3513 | -
Undecaprenyl-diphospho-N-acetylmuramoyl-(N-acetylglucosamine)- | ATP + NH3 + Undecaprenyl-diphospho-N-acetylmuramoyl--N-acetylglucosamine-L-ala-D-glu-meso-2-6-diaminopimeloyl-D-ala-D-ala → ADP + Phosphate + H+ + Undecaprenyl-diphospho-N-acetylmuramoyl-(N-acetylglucosamine)-L-alanyl-D-glutaminyl-meso-2,6-diaminopimeloyl-D-alanyl-D-alanine | cytosol_0 | 6.3.1.2 | Sphingomonas_sp._MAG_01__testmultiplegenomes.RAST.CDS.546 | -
rxn04133 | H2O + 5-Hydroxyisourate → CO2 + H+ + Allantoin | cytosol_0 | - | unknown gene | -
3-hydroxyacyl-[acyl-carrier-protein] dehydratase (n-C14:1) | (R)-3-hydroxy-cis-myristol-7-eoyl-[acyl-carrier protein] ⇌ H2O + trans-3-cis-7-myristoleoyl-[acyl-carrier protein] | cytosol_0 | 4.2.1.61 | Sphingomonas_sp._MAG_01__testmultiplegenomes.RAST.CDS.3231 | -
4-amino-2-methyl-5-phosphomethylpyrimidine synthetase | H2O + NAD + AIR ⇌ NADH + 2 Formate + 4 H+ + 4-Amino-5-phosphomethyl-2-methylpyrimidine | cytosol_0 | - | Sphingomonas_sp._MAG_01__testmultiplegenomes.RAST.CDS.1828 | -
polyphosphate kinase | ATP + PPi + H+ ⇌ ADP + Triphosphate | cytosol_0 | 2.7.4.1 | Sphingomonas_sp._MAG_01__testmultiplegenomes.RAST.CDS.3536 | -
adenylate kinase (Inorganic triphosphate) | AMP + Triphosphate ⇌ ADP + PPi | cytosol_0 | - | Sphingomonas_sp._MAG_01__testmultiplegenomes.RAST.CDS.315 | -
rxn42230_c0 | 2 ATP + Reduced-Flavoproteins + 2 Cbi(II) ⇌ 3 H+ + 2 Triphosphate + 2 Adenosyl cobinamide + Oxidized-Flavoproteins | cytosol_0 | 2.5.1.17 | Sphingomonas_sp._MAG_01__testmultiplegenomes.RAST.CDS.815 or Sphingomonas_sp._MAG_01__testmultiplegenomes.RAST.CDS.2310 | -
Nucleoside triphosphate pyrophosphorylase (dttp) | H2O + TTP → PPi + 2 H+ + dTMP | cytosol_0 | 3.6.1.- | Sphingomonas_sp._MAG_01__testmultiplegenomes.RAST.CDS.127 | -
(S)-2-Aceto-2-hydroxybutanoate pyruvate-lyase (carboxylating) | 2-Oxobutyrate + 2-Hydroxyethyl-ThPP ⇌ TPP + 2-Aceto-2-hydroxybutanoate | cytosol_0 | 2.2.1.6 | (Sphingomonas_sp._MAG_01__testmultiplegenomes.RAST.CDS.2530 or Sphingomonas_sp._MAG_01__testmultiplegenomes.RAST.CDS.769) and Sphingomonas_sp._MAG_01__testmultiplegenomes.RAST.CDS.770 | -
4-(phosphonooxy)threonine:NAD oxidoreductase | NAD + 4-(Phosphonooxy)-threonine → NADH + CO2 + 3-Amino-2-oxopropyl phosphate | cytosol_0 | 1.1.1.262 | Sphingomonas_sp._MAG_01__testmultiplegenomes.RAST.CDS.3667 or Sphingomonas_sp._MAG_01__testmultiplegenomes.RAST.CDS.1445 | -
RXN-13329 | NH3 + Glyoxalate → H2O + Iminoglycine | cytosol_0 | - | unknown gene | -
enterobactin Fe(III) binding (spontaneous) | Enterobactin + fe3 → Fe-enterochlin | extracellular_0 | - | unknown gene | -
LPS heptose kinase I (LPS core synthesis) | heptosyl-heptosyl-kdo2-lipidA + ATP → ADP + 4 H+ + phospho-heptosyl-heptosyl-kdo2-lipidA | cytosol_0 | - | unknown gene | -
heptosyltransferase III (LPS core synthesis) | ADP-L-glycero-D-manno-heptose + phospho-heptosyl-heptosyl-kdo2-lipidA → heptosyl-phospho-heptosyl-heptosyl-kdo2-lipidA + ADP | cytosol_0 | - | unknown gene | -
LPS heptose kinase II (LPS core synthesis) | ATP + heptosyl-phospho-heptosyl-heptosyl-kdo2-lipidA → phospho-heptosyl-phospho-heptosyl-heptosyl-kdo2-lipidA + H+ + ADP | cytosol_0 | - | unknown gene | -
3-deoxy-D-manno-octulosonic acid transferase III (LPS core biosynthesis) | phospho-heptosyl-phospho-heptosyl-heptosyl-kdo2-lipidA + CMP-KDO → H+ + kdo-phospho-heptosyl-phospho-heptosyl-heptosyl-kdo2-lipidA + CMP | cytosol_0 | - | unknown gene | -
rhamnosyltransferase I (LPS core biosynthesis) | dTDP-rhamnose + kdo-phospho-heptosyl-phospho-heptosyl-heptosyl-kdo2-lipidA + 4 H+ → inner core oligosaccharide lipid A + dTDP | cytosol_0 | - | unknown gene | -
glucosyltransferase I (LPS core synthesis) | inner core oligosaccharide lipid A + UDP-glucose → UDP + 4 H+ + glucosyl-inner core oligosaccharide lipid A | cytosol_0 | - | unknown gene | -
galactosyltransferase I (LPS core synthesis) | glucosyl-inner core oligosaccharide lipid A + UDP-glucose → galactosyl-glucosyl-inner core oligosaccharide lipid A + UDP | cytosol_0 | - | unknown gene | -
glucosyltransferase II (LPS core synthesis) | UDP-glucose + galactosyl-glucosyl-inner core oligosaccharide lipid A → glucosyl-galactosyl-glucosyl-inner core oligosaccharide lipid A + UDP | cytosol_0 | - | unknown gene | -
glucosyltransferase III (LPS core synthesis) | glucosyl-galactosyl-glucosyl-inner core oligosaccharide lipid A + UDP-glucose → glucosyl-glucosyl-galactosyl-glucosyl-inner core oligosaccharide lipid A + UDP | cytosol_0 | - | unknown gene | -
heptosyltransferase IV (LPS core synthesis) | glucosyl-glucosyl-galactosyl-glucosyl-inner core oligosaccharide lipid A + ADP-L-glycero-D-manno-heptose → ADP + core oligosaccharide lipid A | cytosol_0 | - | unknown gene | -
guanylate kinase (GMP:dATP) | H+ + dATP + GMP → GDP + dADP | cytosol_0 | - | unknown gene | -
2C methyl D erythritol 2 4 cyclodiphosphate dehydratase | H+ + NADH + 2-C-methyl-D-erythritol2-4-cyclodiphosphate → 1-Hydroxy-2-methyl-2-butenyl 4-diphosphate + H2O + NAD | cytosol_0 | - | unknown gene | -
rxn12008 | all-trans-Heptaprenyl diphosphate + Isopentenyldiphosphate → H+ + Farnesylfarnesylgeraniol + PPi | cytosol_0 | 2.5.1.- | unknown gene | -
O-Succinylbenzoyl-CoA 1,4-dihydroxy-2-naphthoate-lyase | Succinylbenzoyl-CoA → 1-4-Dihydroxy-2-naphthoate + CoA | cytosol_0 | 4.1.3.36 | unknown gene | -
menaquinone biosynthesis protein related | H+ + 2-Oxoglutarate + Isochorismate → SHCHC + CO2 + Pyruvate | cytosol_0 | 2.5.1.64, 4.1.1.71, 4.1.3.- | unknown gene | -
2-octaprenylphenol hydroxylase | 2 2-Octaprenylphenol + O2 → 2 2-Octaprenyl-6-hydroxyphenol | cytosol_0 | - | unknown gene | -
biotin-carboxyl-carrier-protein:carbon-dioxide ligase (ADP-forming) | ATP + H2CO3 + Holo-[carboxylase] → ADP + Phosphate + H+ + Carboxybiotin-carboxyl-carrier protein | cytosol_0 | 6.3.4.14 | Sphingomonas_sp._MAG_01__testmultiplegenomes.RAST.CDS.3108 and Sphingomonas_sp._MAG_01__testmultiplegenomes.RAST.CDS.3109 | -
Acetyl-CoA:carbon-dioxide ligase (ADP-forming) | Acetyl-CoA + Carboxybiotin-carboxyl-carrier protein → Malonyl-CoA + Holo-[carboxylase] | cytosol_0 | 6.4.1.2 | Sphingomonas_sp._MAG_01__testmultiplegenomes.RAST.CDS.1188 and Sphingomonas_sp._MAG_01__testmultiplegenomes.RAST.CDS.2387 | -